AGORA2 Escherichia coli Envira 8 11: Lysine metabolism
Organism: Escherichia coli Envira 8 11
21 reactions and 23 genes.

reaction | equation | compartment | EC | gene rule | PMID
ACCOALYS2: Lysine biosynthesis AAA pathway 2/AcetylCoA to Lysine | N2-Acetyl-L-aminoadipyl-delta-phosphate + NADPH => N2-Acetyl-L-aminoadipate semialdehyde + NADP+ + phosphate | cytosol | - | WP_001289162.1 or ECENVIRA811_RS22480 or WP_000799956.1 | -
CELYSOR: N2-(D-1-carboxylethyl)-L-lysine:NADP+ oxidoreductase (L-lysine-forming) | H2O + Lysopine + NADP+ <=> H+ + L-lysine + NADPH + Pyruvate | cytosol | - | ECENVIRA811_RS04430 or WP_001295331.1 | -
LYSAM: Lysine 2,3-aminomutase (EC 5.4.3.2) | L-lysine <=> (3S)-3,6-Diaminohexanoate | cytosol | 5.4.3.2 | ECENVIRA811_RS26510 | -
LYSDC: lysine decarboxylase | H+ + L-lysine => 1,5-Diaminopentane + CO2 | cytosol | 4.1.1.18 | (WP_001295380.1 or WP_000978647.1) or ECENVIRA811_RS26430 or ECENVIRA811_RS03210 | -
DAPAT: Cadaverine aminotranferase | 1,5-Diaminopentane + 2-Oxoglutarate => L-glutamate + H2O + H+ + Piperideine | cytosol | - | - | -
APTNAT: 5-aminopentanoate:2-oxoglutarate aminotransferase | 5-Aminopentanoate + 2-Oxoglutarate <=> L-glutamate + 5-Oxopentanoate | cytosol | 2.6.1.48 | - | -
SDPTA: succinyldiaminopimelate transaminase | 2-Oxoglutarate + N-Succinyl-LL-2,6-diaminoheptanedioate <=> L-glutamate + N-Succinyl-2-L-amino-6-oxoheptanedioate | cytosol | 2.6.1.17 | 1115997.3.4461_8.peg | -
OXPTNDH: glutarate-semialdehyde:NAD+ oxidoreductase | H2O + NAD+ + 5-Oxopentanoate <=> Glutarate + 2 H+ + NADH | cytosol | 1.2.1.20 | - | -
GLCOAS: glutaryl-CoA synthetase | ATP + CoA + Glutarate => ADP + glutaryl-CoA(5-) + phosphate | cytosol | 6.2.1.6 | - | -
PPRDNDH: Piperideine dehydrogenase | 2 H2O + NAD+ + Piperideine => 5-Aminopentanoate + H+ + NADH | cytosol | 1.5.1 | - | -
LYSR: Lysine racemase | L-lysine <=> D-lysine | cytosol | - | ECENVIRA811_RS24855 or ECENVIRA811_RS15830 | -
DAHAM: D-2,6-Diaminohexanoic acid 5,6-aminomutase | D-lysine <=> 2,5-Diaminohexanoate | cytosol | - | WP_000045304.1 | -
4HTHDS: 4-hydroxy-tetrahydrodipicolinate synthase | L-Aspartate 4-semialdehyde + Pyruvate <=> 4-hydroxy-tetrahydrodipicolinate + H2O + H+ | cytosol | - | 1115997.3.3323.peg | -
4HTHDR: 4-hydroxy-tetrahydrodipicolinate reductase | 4-hydroxy-tetrahydrodipicolinate + H+ + NADH <=> H2O + NAD+ + 2,3,4,5-Tetrahydrodipicolinate | cytosol | - | 1115997.3.508.peg | -
THDPS: tetrahydrodipicolinate succinylase | H2O + Succinyl-CoA + 2,3,4,5-Tetrahydrodipicolinate => CoA + N-Succinyl-2-L-amino-6-oxoheptanedioate | cytosol | 2.3.1.117 | 1115997.3.652.peg | -
DAPDA: N-acetyl-L,L-diaminopimelate deacetylase | H2O + N6-Acetyl-LL-2,6-diaminoheptanedioate <=> LL-2,6-Diaminoheptanedioate + Acetate | cytosol | 3.5.1.47 | 1115997.3.4974_17.peg | -
DAPE: diaminopimelate epimerase | LL-2,6-Diaminoheptanedioate <=> meso-2,6-Diaminoheptanedioate | cytosol | 5.1.1.7 | ECENVIRA811_RS24685 or WP_001160654.1 | -
DAPDC: diaminopimelate decarboxylase | meso-2,6-Diaminoheptanedioate + H+ => CO2 + L-lysine | cytosol | 4.1.1.20 | 1115997.3.2972_21.peg | -
HMR_6975: HMR 6975 | S-Adenosyl-L-methionine + Peptidyl-L-lysine => Protein N6-Methyl-L-Lysine + S-Adenosyl-L-homocysteine | cytosol | 2.1.1.43 | ECENVIRA811_RS15080 | -
HMR_6976: S-Adenosyl-L-Methionine:Cytochrome-C-L-Lysine N6-Methyltransferase | Protein N6-Methyl-L-Lysine + S-Adenosyl-L-methionine => Protein N6,N6-dimethyl-L-lysine + S-Adenosyl-L-homocysteine | cytosol | 2.1.1.43 | ECENVIRA811_RS15080 | -
SDPDS: succinyl-diaminopimelate desuccinylase | H2O + N-Succinyl-LL-2,6-diaminoheptanedioate => LL-2,6-Diaminoheptanedioate + Succinate | cytosol | 3.5.1.18 | 1115997.3.3314.peg | -

Genes: 1115997.3.508.peg, 1115997.3.3323.peg, WP_001289162.1, ECENVIRA811_RS22480, WP_000799956.1, ECENVIRA811_RS04430, WP_001295331.1, WP_000045304.1, 1115997.3.4974_17.peg, 1115997.3.2972_21.peg, ECENVIRA811_RS24685, WP_001160654.1, ECENVIRA811_RS15080, ECENVIRA811_RS26510, WP_001295380.1, WP_000978647.1, ECENVIRA811_RS26430, ECENVIRA811_RS03210, ECENVIRA811_RS24855, ECENVIRA811_RS15830, 1115997.3.3314.peg, 1115997.3.4461_8.peg, 1115997.3.652.peg